One subsystem of S95_minglc_871_04-11-2021 (andreas-wagner-uzh/community-assembly-2022), a genome-scale metabolic model of an organism or community that the file does not name: 775 reactions (part 3 of 3).
The model file names no subsystems; reactions are grouped by the subsystem or pathway that their identifiers have in BiGG, VMH, KEGG or MetaCyc, so a group may be only a fragment of its pathway.

531. T_ECOLI_1589_METSOX2abcpp
   H2O [cytosol] + ATP [cytosol] + metsox-R-L [periplasm] -> ADP [cytosol] + Phosphate [cytosol] + H+ [cytosol] + metsox-R-L [cytosol]

532. L-methionine R-oxide transport via ABC system (periplasm)
   H2O [cytosol] + ATP [cytosol] + metsox-R-L [periplasm] -> ADP [cytosol] + Phosphate [cytosol] + H+ [cytosol] + L-methionine-R-sulfoxide; C15998 [cytosol]

533. ijo1366_T_ECOLI_2057_UDPGtex
   udpg [extracellular space] <-> udpg [periplasm]

534. ijo1366_T_ECOLI_1832_GTHRDtex
   gthrd [extracellular space] <-> gthrd [periplasm]

535. ijo1366_T_ECOLI_1571_GTHRDabcpp
   H2O [cytosol] + ATP [cytosol] + gthrd [periplasm] -> ADP [cytosol] + Phosphate [cytosol] + GSH [cytosol] + H+ [cytosol]

536. ijo1366_T_ECOLI_1570_GTHRDabc2pp
   H2O [cytosol] + ATP [cytosol] + GSH [cytosol] -> ADP [cytosol] + Phosphate [cytosol] + gthrd [periplasm] + H+ [cytosol]

537. ijo1366_T_ECOLI_1941_MALTTRtexi
   malttr [extracellular space] -> malttr [periplasm]

538. ijo1366_T_ECOLI_1585_MALTTRabcpp
   H2O [cytosol] + ATP [cytosol] + malttr [periplasm] -> ADP [cytosol] + Phosphate [cytosol] + H+ [cytosol] + malttr [cytosol]

539. T_ECOLI_282_DM_AACALD
   aacald [cytosol] -> aacald [extracellular space]

540. ijo1366_T_ECOLI_1490_ALLtex
   all-D [extracellular space] <-> all-D [periplasm]

541. ijo1366_T_ECOLI_1491_ALLabcpp
   H2O [cytosol] + ATP [cytosol] + all-D [periplasm] -> ADP [cytosol] + Phosphate [cytosol] + H+ [cytosol] + all-D [cytosol]

542. T_ECOLI_1783_GALCTNLtex
   galctn-L [extracellular space] <-> galctn-L [periplasm]

543. T_ECOLI_1784_GALCTNLt2pp
   H+ [periplasm] + galctn-L [periplasm] -> H+ [cytosol] + galctn-L [cytosol]

544. ijo1366_T_ECOLI_1465_ACSERtpp
   O-Acetyl-L-serine [cytosol] -> acser [periplasm]

545. ijo1366_T_ECOLI_2045_TREtex
   tre [extracellular space] <-> tre [periplasm]

546. ijo1366_T_ECOLI_2003_TREptspp
   Phosphoenolpyruvate [cytosol] + tre [periplasm] -> Pyruvate [cytosol] + tre6p [cytosol]

547. ijo1366_T_ECOLI_1816_GLYBtex
   glyb [extracellular space] <-> glyb [periplasm]

548. ijo1366_T_ECOLI_1568_GLYBabcpp
   H2O [cytosol] + ATP [cytosol] + glyb [periplasm] -> ADP [cytosol] + Phosphate [cytosol] + H+ [cytosol] + glyb [cytosol]

549. ijo1366_T_ECOLI_1817_GLYBt2pp
   H+ [periplasm] + glyb [periplasm] -> H+ [cytosol] + glyb [cytosol]

550. ijo1366_ECOLI_1579_LIPACabcpp_nottransport
   H2O [cytosol] + ATP [cytosol] + Cold adapted KDO(2)-lipid (A) [cytosol] -> ADP [cytosol] + Phosphate [cytosol] + H+ [cytosol] + lipa_cold [periplasm]

551. ECOLI_1931_CLIPAtex_nottransport
   lipa_cold [periplasm] -> lipa_cold [extracellular space]

552. Cold lipid A transport via ABC system (periplasm to extracellular)
   H2O [cytosol] + ATP [cytosol] + lipa_cold [periplasm] -> ADP [cytosol] + Phosphate [cytosol] + H+ [cytosol] + lipa_cold [extracellular space]

553. ijo1366_T_ECOLI_1741_FE3HOXtonex
   H+ [periplasm] + fe3hox [extracellular space] -> H+ [cytosol] + fe3hox [periplasm]

554. ijo1366_T_ECOLI_1555_FE3HOXabcpp
   H2O [cytosol] + ATP [cytosol] + fe3hox [periplasm] -> ADP [cytosol] + Phosphate [cytosol] + H+ [cytosol] + fe3hox [cytosol]

555. ijo1366_T_ECOLI_1869_PIt2rpp
   Phosphate [periplasm] + H+ [periplasm] <-> Phosphate [cytosol] + H+ [cytosol]

556. ijo1366_T_ECOLI_2006_PItex
   pi [extracellular space] <-> Phosphate [periplasm]

557. ijo1366_T_ECOLI_1939_MALTHXtexi
   malthx [extracellular space] -> malthx [periplasm]

558. ijo1366_T_ECOLI_1583_MALTHXabcpp
   H2O [cytosol] + ATP [cytosol] + malthx [periplasm] -> ADP [cytosol] + Phosphate [cytosol] + H+ [cytosol] + Maltohexaose [cytosol]

559. ijo1366_T_ECOLI_1688_CYTDtex
   cytd [extracellular space] <-> cytd [periplasm]

560. ijo1366_T_ECOLI_1690_CYTDt2rpp
   H+ [periplasm] + cytd [periplasm] <-> H+ [cytosol] + cytd [cytosol]

561. ijo1366_T_ECOLI_1689_CYTDt2pp
   H+ [periplasm] + cytd [periplasm] -> H+ [cytosol] + cytd [cytosol]

562. ijo1366_T_ECOLI_1495_ANHGMtex
   anhgm [extracellular space] <-> anhgm [periplasm]

563. ijo1366_ECOLI_1496_AGMt2pp_nottransport
   H+ [periplasm] + anhgm [periplasm] -> H+ [cytosol] + N-Acetyl-D-glucosamine(anhydrous)N-Acetylmuramic acid [cytosol]

564. ijo1366_T_ECOLI_2037_TCYNTtex
   tcynt [extracellular space] <-> tcynt [periplasm]

565. ijo1366_T_ECOLI_2047_TSULtex
   tsul [extracellular space] <-> tsul [periplasm]

566. ijo1366_T_ECOLI_1637_TSULabcpp
   H2O [cytosol] + ATP [cytosol] + tsul [periplasm] -> ADP [cytosol] + Phosphate [cytosol] + H+ [cytosol] + tsul [cytosol]

567. ijo1366_T_ECOLI_1814_GLYALDtex
   glyald [extracellular space] <-> glyald [periplasm]

568. ijo1366_T_ECOLI_1815_GLYALDtpp
   glyald [periplasm] <-> glyald [cytosol]

569. ijo1366_T_ECOLI_2052_TYRtex
   tyr-L [extracellular space] <-> tyr-L [periplasm]

570. ijo1366_T_ECOLI_1886_TYRt2rpp
   H+ [periplasm] + tyr-L [periplasm] <-> H+ [cytosol] + L-Tyrosine [cytosol]

571. ijo1366_T_ECOLI_1834_GUAtex
   gua [extracellular space] <-> gua [periplasm]

572. ijo1366_T_ECOLI_1836_GUAtpp
   gua [periplasm] <-> gua [cytosol]

573. ijo1366_T_ECOLI_1835_GUAt2pp
   H+ [periplasm] + gua [periplasm] -> H+ [cytosol] + gua [cytosol]

574. ijo1366_T_ECOLI_1404_2AGPE120tipp
   2agpe120 [periplasm] -> 2-Acyl-sn-glycero-3-phosphoethanolamine (n-C12:0) [cytosol]

575. ijo1366_T_ECOLI_1919_INStex
   ins [extracellular space] <-> ins [periplasm]

576. ijo1366_T_ECOLI_1847_INSt2rpp
   H+ [periplasm] + ins [periplasm] <-> H+ [cytosol] + ins [cytosol]

577. ijo1366_T_ECOLI_1846_INSt2pp
   H+ [periplasm] + ins [periplasm] -> H+ [cytosol] + ins [cytosol]

578. ijo1366_T_ECOLI_1482_DALAtex
   ala-D [extracellular space] <-> ala-D [periplasm]

579. ijo1366_T_ECOLI_1483_DALAt2pp
   H+ [periplasm] + ala-D [periplasm] -> H+ [cytosol] + D-Alanine [cytosol]

580. ijo1366_T_ECOLI_1882_THYMt3pp
   H+ [periplasm] + thym [cytosol] -> H+ [cytosol] + thym [periplasm]

581. ijo1366_T_ECOLI_1492_ALLTNtex
   alltn [extracellular space] <-> alltn [periplasm]

582. ijo1366_T_ECOLI_1493_ALLTNt2rpp
   H+ [periplasm] + alltn [periplasm] <-> H+ [cytosol] + alltn [cytosol]

583. ijo1366_T_ECOLI_1616_PG180abcpp
   H2O [cytosol] + ATP [cytosol] + Phosphatidylglycerol (dioctadecanoyl, n-C18:0) [cytosol] -> ADP [cytosol] + Phosphate [cytosol] + H+ [cytosol] + pg180 [periplasm]

584. ijo1366_T_ECOLI_1771_G3PItex
   g3pi [extracellular space] <-> g3pi [periplasm]

585. ijo1366_T_ECOLI_1562_G3PIabcpp
   H2O [cytosol] + ATP [cytosol] + g3pi [periplasm] -> ADP [cytosol] + Phosphate [cytosol] + H+ [cytosol] + g3pi [cytosol]

586. ijo1366_T_ECOLI_2038_THMtex
   thm [extracellular space] <-> thm [periplasm]

587. ijo1366_T_ECOLI_1635_THMabcpp
   H2O [cytosol] + ATP [cytosol] + thm [periplasm] -> ADP [cytosol] + Phosphate [cytosol] + H+ [cytosol] + thm [cytosol]

588. ijo1366_T_ECOLI_1462_ACNAMtex
   acnam [extracellular space] <-> acnam [periplasm]

589. ijo1366_T_ECOLI_1463_ACNAMt2pp
   H+ [periplasm] + acnam [periplasm] -> H+ [cytosol] + acnam [cytosol]

590. ijo1366_T_ECOLI_1980_NMNtex
   nmn [extracellular space] <-> nmn [periplasm]

591. ijo1366_T_ECOLI_1899_NMNt7pp
   H2O [cytosol] + nmn [periplasm] -> H+ [cytosol] + ribose-5-phosphate [cytosol] + Nicotinamide [cytosol]

592. ijo1366_T_ECOLI_1981_NMNPtpp
   nmn [periplasm] -> Nicotinamide ribonucleotide [cytosol]

593. ijo1366_T_ECOLI_1611_PG120abcpp
   H2O [cytosol] + ATP [cytosol] + Phosphatidylglycerol (didodecanoyl, n-C12:0) [cytosol] -> ADP [cytosol] + Phosphate [cytosol] + H+ [cytosol] + pg120 [periplasm]

594. ijo1366_T_ECOLI_2059_UDPGLCURtex
   udpglcur [extracellular space] <-> udpglcur [periplasm]

595. T_ECOLI_270_DM_5DRIB
   5'-deoxyribose [cytosol] -> 5'-deoxyribose [extracellular space]

596. ijo1366_T_ECOLI_2072_XYLtex
   xyl-D [extracellular space] <-> xyl-D [periplasm]

597. ijo1366_T_ECOLI_1640_XYLabcpp
   H2O [cytosol] + ATP [cytosol] + xyl-D [periplasm] -> ADP [cytosol] + Phosphate [cytosol] + H+ [cytosol] + xyl-D [cytosol]

598. ijo1366_T_ECOLI_1894_XYLt2pp
   H+ [periplasm] + xyl-D [periplasm] -> H+ [cytosol] + xyl-D [cytosol]

599. ijo1366_T_ECOLI_1411_2AGPG120tipp
   2agpg120 [periplasm] -> 2-Acyl-sn-glycero-3-phosphoglycerol (n-C12:0) [cytosol]

600. ijo1366_T_ECOLI_2004_PHEtex
   phe-L [extracellular space] <-> phe-L [periplasm]

601. ijo1366_T_ECOLI_1868_PHEt2rpp
   phe-L [periplasm] + H+ [periplasm] <-> L-Phenylalanine [cytosol] + H+ [cytosol]

602. ijo1366_ECOLI_2055_UDCPPtppi_nottransport
   udcpp [periplasm] -> Undecaprenylphosphate [cytosol]

603. ijo1366_T_ECOLI_1825_GLYCLTtex
   glyclt [extracellular space] <-> glyclt [periplasm]

604. ijo1366_T_ECOLI_1943_MANtex
   man [extracellular space] <-> man [periplasm]

605. ijo1366_T_ECOLI_1944_MANptspp
   Phosphoenolpyruvate [cytosol] + man [periplasm] -> Pyruvate [cytosol] + man6p [cytosol]

606. ijo1366_T_ECOLI_1698_DDCAtexi
   ddca [extracellular space] -> ddca [periplasm]

607. ijo1366_ECOLI_1530_FACOAL120t2pp_nottransport
   ATP [cytosol] + CoA [cytosol] + H+ [periplasm] + ddca [periplasm] -> PPi [cytosol] + AMP [cytosol] + H+ [cytosol] + ddcacoa [cytosol]

608. ijo1366_T_ECOLI_1467_ADEtex
   ade [extracellular space] <-> ade [periplasm]

609. ijo1366_T_ECOLI_1468_ADEt2rpp
   H+ [periplasm] + ade [periplasm] <-> H+ [cytosol] + Adenine [cytosol]

610. ijo1366_T_ECOLI_1733_FE2tex
   fe2 [extracellular space] <-> Fe2+ [periplasm]

611. ijo1366_T_ECOLI_1551_FE2abcpp
   H2O [cytosol] + ATP [cytosol] + Fe2+ [periplasm] -> ADP [cytosol] + Phosphate [cytosol] + Fe2+ [cytosol] + H+ [cytosol]

612. ijo1366_T_ECOLI_1732_FE2t3pp
   Fe2+ [cytosol] + H+ [periplasm] -> Fe2+ [periplasm] + H+ [cytosol]

613. ijo1366_T_ECOLI_1735_FE2t2pp
   Fe2+ [periplasm] + H+ [periplasm] -> Fe2+ [cytosol] + H+ [cytosol]

614. ijo1366_T_ECOLI_1734_FE2tpp
   Fe2+ [periplasm] -> Fe2+ [cytosol]

615. ijo1366_T_ECOLI_1829_GSNtex
   gsn [extracellular space] <-> gsn [periplasm]

616. ijo1366_T_ECOLI_1830_GSNt2pp
   H+ [periplasm] + gsn [periplasm] -> H+ [cytosol] + gsn [cytosol]

617. ijo1366_T_ECOLI_2068_XANtex
   xan [extracellular space] <-> xan [periplasm]

618. ijo1366_T_ECOLI_1892_XANt2pp
   H+ [periplasm] + xan [periplasm] -> H+ [cytosol] + xan [cytosol]

619. ijo1366_T_ECOLI_2069_XANtpp
   xan [periplasm] <-> xan [cytosol]

620. ijo1366_T_ECOLI_2054_UACGAMtex
   uacgam [extracellular space] <-> uacgam [periplasm]

621. ijo1366_T_ECOLI_1699_DGMPtex
   dgmp [extracellular space] <-> dGMP [periplasm]

622. ijo1366_T_ECOLI_1767_G1Ptex
   g1p [extracellular space] <-> g1p [periplasm]

623. ijo1366_T_ECOLI_1623_PGP180abcpp
   H2O [cytosol] + ATP [cytosol] + Phosphatidylglycerophosphate (dioctadecanoyl, n-C18:0) [cytosol] -> ADP [cytosol] + Phosphate [cytosol] + H+ [cytosol] + pgp180 [periplasm]

624. ijo1366_T_ECOLI_1643_BUTtex
   but [extracellular space] <-> but [periplasm]

625. ijo1366_T_ECOLI_1644_BUTt2rpp
   H+ [periplasm] + but [periplasm] <-> H+ [cytosol] + but [cytosol]

626. ijo1366_T_ECOLI_1600_PA160abcpp
   H2O [cytosol] + ATP [cytosol] + 1,2-dihexadecanoyl-sn-glycerol 3-phosphate [cytosol] -> ADP [cytosol] + Phosphate [cytosol] + H+ [cytosol] + pa160 [periplasm]

627. ijo1366_T_ECOLI_1945_MAN6Ptex
   man6p [extracellular space] <-> man6p [periplasm]

628. ijo1366_T_ECOLI_1946_MAN6Pt6_2pp
   2 Phosphate [cytosol] + man6p [periplasm] -> 2 Phosphate [periplasm] + man6p [cytosol]

629. ijo1366_T_ECOLI_2013_PROtex
   pro-L [extracellular space] <-> pro-L [periplasm]

630. ijo1366_T_ECOLI_1627_PROabcpp
   H2O [cytosol] + ATP [cytosol] + pro-L [periplasm] -> ADP [cytosol] + Phosphate [cytosol] + H+ [cytosol] + L-Proline [cytosol]

631. ijo1366_T_ECOLI_2008_PPAtex
   ppa [extracellular space] <-> ppa [periplasm]

632. ijo1366_T_ECOLI_2036_TAURtex
   taur [extracellular space] <-> taur [periplasm]

633. ijo1366_T_ECOLI_1634_TAURabcpp
   H2O [cytosol] + ATP [cytosol] + taur [periplasm] -> ADP [cytosol] + Phosphate [cytosol] + H+ [cytosol] + taur [cytosol]

634. ijo1366_T_ECOLI_1930_LEUtex
   leu-L [extracellular space] <-> leu-L [periplasm]

635. ijo1366_T_ECOLI_1578_LEUabcpp
   H2O [cytosol] + ATP [cytosol] + leu-L [periplasm] -> ADP [cytosol] + Phosphate [cytosol] + H+ [cytosol] + L-Leucine [cytosol]

636. ijo1366_T_ECOLI_1854_LEUt2rpp
   H+ [periplasm] + leu-L [periplasm] <-> H+ [cytosol] + L-Leucine [cytosol]

637. ijo1366_T_ECOLI_1982_NOtex
   no [extracellular space] <-> no [periplasm]

638. ijo1366_T_ECOLI_1983_NOtpp
   no [periplasm] <-> no [cytosol]

639. ijo1366_T_ECOLI_1409_2AGPE180tipp
   2agpe180 [periplasm] -> 2-Acyl-sn-glycero-3-phosphoethanolamine (n-C18:0) [cytosol]

640. ijo1366_T_ECOLI_1669_CPGNtonex
   H+ [periplasm] + cpgn [extracellular space] -> H+ [cytosol] + cpgn [periplasm]

641. ijo1366_T_ECOLI_1541_CPGNabcpp
   H2O [cytosol] + ATP [cytosol] + cpgn [periplasm] -> ADP [cytosol] + Phosphate [cytosol] + H+ [cytosol] + cpgn [cytosol]

642. ijo1366_T_ECOLI_1715_DTMPtex
   dtmp [extracellular space] <-> dtmp [periplasm]

643. ECOLI_1720_ENLIPAtex_nottransport
   enlipa [periplasm] -> enlipa [extracellular space]

644. ijo1366_T_ECOLI_1484_ALAtex
   ala-L [extracellular space] <-> L-Alanine [periplasm]

645. ijo1366_T_ECOLI_1486_ALAt2pp
   L-Alanine [periplasm] + H+ [periplasm] -> L-Alanine [cytosol] + H+ [cytosol]

646. ijo1366_T_ECOLI_1485_ALAabcpp
   H2O [cytosol] + ATP [cytosol] + L-Alanine [periplasm] -> ADP [cytosol] + Phosphate [cytosol] + L-Alanine [cytosol] + H+ [cytosol]

647. ijo1366_T_ECOLI_1958_MNtex
   mn2 [extracellular space] <-> mn2 [periplasm]

648. ijo1366_T_ECOLI_1959_MN2tpp
   mn2 [periplasm] -> Manganese [cytosol]

649. ijo1366_T_ECOLI_1861_MN2t3pp
   Manganese [cytosol] + H+ [periplasm] -> mn2 [periplasm] + H+ [cytosol]

650. ijo1366_T_ECOLI_1862_MNt2pp
   mn2 [periplasm] + H+ [periplasm] -> Manganese [cytosol] + H+ [cytosol]

651. ijo1366_T_ECOLI_1748_FEOXAMtonex
   H+ [periplasm] + feoxam [extracellular space] -> H+ [cytosol] + feoxam [periplasm]

652. ijo1366_T_ECOLI_1558_FEOXAMabcpp
   H2O [cytosol] + ATP [cytosol] + feoxam [periplasm] -> ADP [cytosol] + Phosphate [cytosol] + H+ [cytosol] + Generic ferrioxamine-Fe-III [cytosol]

653. ijo1366_T_ECOLI_1808_GLUtex
   glu-L [extracellular space] <-> glu-L [periplasm]

654. ijo1366_T_ECOLI_1567_GLUabcpp
   H2O [cytosol] + ATP [cytosol] + glu-L [periplasm] -> ADP [cytosol] + Phosphate [cytosol] + L-Glutamate [cytosol] + H+ [cytosol]

655. ijo1366_T_ECOLI_1408_2AGPE161tipp
   2agpe161 [periplasm] -> 2-Acyl-sn-glycero-3-phosphoethanolamine (n-C16:1) [cytosol]

656. ijo1366_T_ECOLI_1848_Kt3pp
   H+ [periplasm] + K+ [cytosol] -> H+ [cytosol] + k [periplasm]

657. ijo1366_T_ECOLI_1614_PG160abcpp
   H2O [cytosol] + ATP [cytosol] + Phosphatidylglycerol (dihexadecanoyl, n-C16:0) [cytosol] -> ADP [cytosol] + Phosphate [cytosol] + H+ [cytosol] + pg160 [periplasm]

658. ijo1366_T_ECOLI_1999_PACALDtex
   pacald [extracellular space] <-> pacald [periplasm]

659. ijo1366_T_ECOLI_1867_PACALDt2rpp
   H+ [periplasm] + pacald [periplasm] <-> H+ [cytosol] + pacald [cytosol]

660. ijo1366_T_ECOLI_1478_AKGtex
   akg [extracellular space] <-> akg [periplasm]

661. ijo1366_T_ECOLI_1479_AKGt2rpp
   akg [periplasm] + H+ [periplasm] <-> 2-Oxoglutarate [cytosol] + H+ [cytosol]

662. ijo1366_T_ECOLI_1605_PE140abcpp
   H2O [cytosol] + ATP [cytosol] + Phosphatidylethanolamine (ditetradecanoyl, n-C14:0) [cytosol] -> ADP [cytosol] + Phosphate [cytosol] + H+ [cytosol] + pe140 [periplasm]

663. ijo1366_T_ECOLI_1446_ACtex
   ac [extracellular space] <-> ac [periplasm]

664. ijo1366_T_ECOLI_2021_RMNtex
   rmn [extracellular space] <-> rmn [periplasm]

665. ijo1366_T_ECOLI_1875_RMNtpp
   H+ [periplasm] + rmn [periplasm] -> H+ [cytosol] + rmn [cytosol]

666. ijo1366_T_ECOLI_1736_FE3tex
   fe3 [extracellular space] <-> fe3 [periplasm]

667. ijo1366_T_ECOLI_1552_FE3abcpp
   H2O [cytosol] + ATP [cytosol] + fe3 [periplasm] -> ADP [cytosol] + Phosphate [cytosol] + H+ [cytosol] + fe3 [cytosol]

668. ijo1366_T_ECOLI_1488_ALAALAtex
   alaala [extracellular space] <-> alaala [periplasm]

669. ijo1366_T_ECOLI_1489_ALAALAabcpp
   H2O [cytosol] + ATP [cytosol] + alaala [periplasm] -> ADP [cytosol] + Phosphate [cytosol] + H+ [cytosol] + alaala [cytosol]

670. ijo1366_T_ECOLI_1960_MNLtex
   mnl [extracellular space] <-> mnl [periplasm]

671. ijo1366_T_ECOLI_1961_MNLptspp
   Phosphoenolpyruvate [cytosol] + mnl [periplasm] -> Pyruvate [cytosol] + mnl1p [cytosol]

672. ijo1366_T_ECOLI_1661_CO2tex
   co2 [extracellular space] <-> co2 [periplasm]

673. ijo1366_T_ECOLI_1399_23CUMPtex
   23cump [extracellular space] <-> 23cump [periplasm]

674. ijo1366_ECOLI_1498_AGM4Pt2pp_nottransport
   H+ [periplasm] + anhgm4p [periplasm] -> H+ [cytosol] + anhgm4p [cytosol]

675. ijo1366_T_ECOLI_1694_DCAtex
   dca [extracellular space] <-> dca [periplasm]

676. ijo1366_ECOLI_1529_FACOAL100t2pp_nottransport
   ATP [cytosol] + CoA [cytosol] + H+ [periplasm] + dca [periplasm] -> PPi [cytosol] + AMP [cytosol] + H+ [cytosol] + Decanoyl-CoA [cytosol]

677. ijo1366_T_ECOLI_1454_ACGAL1Ptex
   acgal1p [extracellular space] <-> acgal1p [periplasm]

678. ijo1366_T_ECOLI_1768_G3PCtex
   g3pc [extracellular space] <-> g3pc [periplasm]

679. ijo1366_T_ECOLI_1559_G3PCabcpp
   H2O [cytosol] + ATP [cytosol] + g3pc [periplasm] -> ADP [cytosol] + Phosphate [cytosol] + H+ [cytosol] + g3pc [cytosol]

680. ijo1366_T_ECOLI_1500_ARBtex
   arab-L [extracellular space] <-> arab-L [periplasm]

681. ijo1366_T_ECOLI_1502_ARBt2rpp
   H+ [periplasm] + arab-L [periplasm] <-> H+ [cytosol] + arab-L [cytosol]

682. ijo1366_T_ECOLI_1499_ARBt3ipp
   H+ [periplasm] + arab-L [cytosol] -> H+ [cytosol] + arab-L [periplasm]

683. ijo1366_T_ECOLI_1501_ARBabcpp
   H2O [cytosol] + ATP [cytosol] + arab-L [periplasm] -> ADP [cytosol] + Phosphate [cytosol] + H+ [cytosol] + arab-L [cytosol]

684. T_ECOLI_1503_ARBTNtonex
   H+ [periplasm] + arbtn [extracellular space] -> H+ [cytosol] + arbtn [periplasm]

685. T_ECOLI_1504_ARBTNabcpp
   H2O [cytosol] + ATP [cytosol] + arbtn [periplasm] -> ADP [cytosol] + Phosphate [cytosol] + H+ [cytosol] + arbtn [cytosol]

686. ijo1366_T_ECOLI_1449_ACACtex
   acac [extracellular space] <-> acac [periplasm]

687. ijo1366_T_ECOLI_1450_ACACt2pp
   H+ [periplasm] + acac [periplasm] <-> H+ [cytosol] + acac [cytosol]

688. ijo1366_T_ECOLI_1601_PA161abcpp
   H2O [cytosol] + ATP [cytosol] + 1,2-dihexadec-9-enoyl-sn-glycerol 3-phosphate [cytosol] -> ADP [cytosol] + Phosphate [cytosol] + H+ [cytosol] + pa161 [periplasm]

689. ijo1366_T_ECOLI_1518_ASPtex
   asp-L [extracellular space] <-> asp-L [periplasm]

690. ijo1366_T_ECOLI_1520_ASPt2_3pp
   asp-L [periplasm] + 3 H+ [periplasm] -> L-Aspartate [cytosol] + 3 H+ [cytosol]

691. ijo1366_ASPt2pp_copy2
   asp-L [periplasm] + H+ [periplasm] <-> L-Aspartate [cytosol] + H+ [cytosol]

692. ijo1366_T_ECOLI_1522_ASPt2pp
   asp-L [periplasm] + H+ [periplasm] -> L-Aspartate [cytosol] + H+ [cytosol]

693. ijo1366_T_ECOLI_1519_ASPt2_2pp
   asp-L [periplasm] + 2 H+ [periplasm] -> L-Aspartate [cytosol] + 2 H+ [cytosol]

694. ijo1366_T_ECOLI_1521_ASPabcpp
   H2O [cytosol] + ATP [cytosol] + asp-L [periplasm] -> ADP [cytosol] + Phosphate [cytosol] + L-Aspartate [cytosol] + H+ [cytosol]

695. T_ECOLI_1953_METSOX1tex
   metsox-S-L [extracellular space] <-> metsox-S-L [periplasm]

696. T_ECOLI_1590_METSOX1abcpp
   H2O [cytosol] + ATP [cytosol] + metsox-S-L [periplasm] -> ADP [cytosol] + Phosphate [cytosol] + H+ [cytosol] + metsox-S-L [cytosol]

697. ijo1366_T_ECOLI_1620_PGP141abcpp
   H2O [cytosol] + ATP [cytosol] + Phosphatidylglycerophosphate (ditetradec-7-enoyl, n-C14:1) [cytosol] -> ADP [cytosol] + Phosphate [cytosol] + H+ [cytosol] + pgp141 [periplasm]

698. ijo1366_T_ECOLI_1923_D_LACtex
   D-Lactate [extracellular space] <-> lac-D [periplasm]

699. ijo1366_T_ECOLI_1850_D_LACt2pp
   H+ [periplasm] + lac-D [periplasm] <-> H+ [cytosol] + lac-D [cytosol]

700. ijo1366_T_ECOLI_1431_34dhpactex
   34dhpac [extracellular space] <-> 34dhpac [periplasm]

701. ijo1366_T_ECOLI_1679_CUtex
   cu [extracellular space] <-> cu [periplasm]

702. ijo1366_T_ECOLI_1386_12DGR180tipp
   12dgr180 [periplasm] -> 1,2-Diacyl-sn-glycerol (dioctadecanoyl, n-C18:0) [cytosol]

703. ijo1366_T_ECOLI_1405_2AGPE140tipp
   2agpe140 [periplasm] -> 2-Acyl-sn-glycero-3-phosphoethanolamine (n-C14:0) [cytosol]

704. ijo1366_T_ECOLI_1645_BUTSO3tex
   butso3 [extracellular space] <-> butso3 [periplasm]

705. ijo1366_T_ECOLI_1523_BUTSO3abcpp
   H2O [cytosol] + ATP [cytosol] + butso3 [periplasm] -> ADP [cytosol] + Phosphate [cytosol] + H+ [cytosol] + Butanesulfonate [cytosol]

706. ijo1366_T_ECOLI_1716_DUMPtex
   dump [extracellular space] <-> dump [periplasm]

707. ijo1366_T_ECOLI_1993_OCDCAtexi
   ocdca [extracellular space] -> ocdca [periplasm]

708. ijo1366_ECOLI_1534_FACOAL180t2pp_nottransport
   ATP [cytosol] + CoA [cytosol] + H+ [periplasm] + ocdca [periplasm] -> PPi [cytosol] + AMP [cytosol] + H+ [cytosol] + stcoa [cytosol]

709. ijo1366_T_ECOLI_2042_THMDtex
   thymd [extracellular space] <-> thymd [periplasm]

710. ijo1366_T_ECOLI_1883_THMDt2pp
   H+ [periplasm] + thymd [periplasm] -> H+ [cytosol] + thymd [cytosol]

711. ijo1366_T_ECOLI_1884_THMDt2rpp
   H+ [periplasm] + thymd [periplasm] <-> H+ [cytosol] + thymd [cytosol]

712. 3-hydroxypropionate transport via diffusion (extracellular to periplasm)
   3-Hydroxypropanoate; C01013 [extracellular space] <-> 3-Hydroxypropanoate; C01013 [periplasm]

713. 3-hydroxypropionate transport via proton symport (periplasm)
   H+ [cytosol] + 3hpp [cytosol] -> 3-Hydroxypropanoate; C01013 [periplasm] + H+ [periplasm]

714. 5-Methylthio-D-ribose transport via proton diffusion (extracellular to periplasm)
   5-Methylthio-D-ribose; C03089 [extracellular space] <-> 5-Methylthio-D-ribose; C03089 [periplasm]

715. 5-Methylthio-D-ribose transport via proton symport (periplasm)
   H+ [cytosol] + 5mtr [cytosol] -> 5-Methylthio-D-ribose; C03089 [periplasm] + H+ [periplasm]

716. Arabinose modified core oligosaccharide lipid A transport via ABC system (periplasm to extracellular)
   H2O [cytosol] + ATP [cytosol] + acolipa [periplasm] -> ADP [cytosol] + Phosphate [cytosol] + H+ [cytosol] + acolipa [extracellular space]

717. Aerobactin transport via ton system (extracellular)
   H+ [periplasm] + Aerobactin [extracellular space] -> H+ [cytosol] + Aerobactin [periplasm]

718. Aerobactin transport via ABC system (periplasm)
   H2O [cytosol] + ATP [cytosol] + Aerobactin [periplasm] -> ADP [cytosol] + Phosphate [cytosol] + H+ [cytosol] + Aerobactin [cytosol]

719. Arbutin transport via diffusion (extracellular to periplasm)
   Arbutin; C06186 [extracellular space] -> Arbutin; C06186 [periplasm]

720. Arbutin transport via PEP:Pyr PTS (periplasm)
   Phosphoenolpyruvate [cytosol] + Arbutin; C06186 [periplasm] -> Pyruvate [cytosol] + arbt6p [cytosol]

721. Biotin transport via diffusion (extracellular to periplasm)
   Biotin; C00120 [extracellular space] <-> Biotin; C00120 [periplasm]

722. Biotin transport via proton symport (periplasm)
   H+ [periplasm] + Biotin; C00120 [periplasm] -> H+ [cytosol] + btn [cytosol]

723. Chitobiose transport via diffusion (extracellular to periplasm)
   N,N'-diacetylchitobiose; C01674 [extracellular space] <-> N,N'-diacetylchitobiose; C01674 [periplasm]

724. Chitobiose transport via PEP:Pyr PTS (periplasm)
   Phosphoenolpyruvate [cytosol] + N,N'-diacetylchitobiose; C01674 [periplasm] -> Pyruvate [cytosol] + Diacetylchitobiose-6-phosphate [cytosol]

725. Chloride (Cl-1) transport via diffusion (extracellular to periplasm)
   Chloride; C00698 [extracellular space] <-> Chloride; C00698 [periplasm]

726. Chloride transport out via proton antiport (2:1) (periplasm)
   H+ [cytosol] + 2 Chloride; C00698 [periplasm] -> H+ [periplasm] + 2 cl [cytosol]

727. Core oligosaccharide lipid A diphosphate transport via ABC system (periplasm to extracellular)
   H2O [cytosol] + ATP [cytosol] + Core oligosaccharide lipid A diphosphate [periplasm] -> ADP [cytosol] + Phosphate [cytosol] + H+ [cytosol] + Core oligosaccharide lipid A diphosphate [extracellular space]

728. Enterobacterial common antigen (x4) core oligosaccharide lipid A transport via ABC system (periplasm to extracellular)
   H2O [cytosol] + ATP [cytosol] + eca4colipa [periplasm] -> ADP [cytosol] + Phosphate [cytosol] + H+ [cytosol] + eca4colipa [extracellular space]

729. Phosphoethanolamine lipid A transport via ABC system (periplasm to extracellular)
   H2O [cytosol] + ATP [cytosol] + enlipa [periplasm] -> ADP [cytosol] + Phosphate [cytosol] + H+ [cytosol] + enlipa [extracellular space]

730. Fe(III)hydroxamate unloaded secretion
   H+ [periplasm] + fe3hox-un [cytosol] -> H+ [cytosol] + fe3hox-un [periplasm]

731. Ferrichrome (minus Fe) secretion (to periplasm)
   H+ [periplasm] + fecrm-un [cytosol] -> H+ [cytosol] + fecrm-un [periplasm]

732. Ferroxamine (minus Fe3) secretion (to periplasm)
   H+ [periplasm] + feoxam-un [cytosol] -> H+ [cytosol] + feoxam-un [periplasm]

733. L-galactonate transport via diffusion (extracellular to periplasm)
   L-Galactonate; C15930 [extracellular space] <-> L-Galactonate; C15930 [periplasm]

734. L-galactonate transport via proton symport (periplasm)
   H+ [periplasm] + L-Galactonate; C15930 [periplasm] -> H+ [cytosol] + galctn-L [cytosol]

735. L-alanyl-D-glutamate transport via diffusion (extracellular to periplasm)
   L-alanine-D-glutamate [extracellular space] <-> L-alanine-D-glutamate [periplasm]

736. L-alanyl-D-glutamate transport in via proton symport (periplasm)
   H+ [periplasm] + L-alanine-D-glutamate [periplasm] -> H+ [cytosol] + L-alanine-D-glutamate [cytosol]

737. L-alanyl-L-glutamate transport via diffusion (extracellular to periplasm)
   L-alanine-L-glutamate [extracellular space] <-> L-alanine-L-glutamate [periplasm]

738. L-alanyl-L-glutamate transport in via proton symport (periplasm)
   H+ [periplasm] + L-alanine-L-glutamate [periplasm] -> H+ [cytosol] + L-alanine-L-glutamate [cytosol]

739. Lipoate transport via diffusion (extracellular to periplasm)
   Lipoate; C00725 [extracellular space] <-> Lipoate; C00725 [periplasm]

740. Lipoate transport via proton symport (periplasm)
   H+ [periplasm] + Lipoate; C00725 [periplasm] -> H+ [cytosol] + lipoate [cytosol]

741. Methanol transport via diffusion (extracellular to periplasm)
   Methanol; C00132 [extracellular space] <-> Methanol; C00132 [periplasm]

742. Methanol reversible transport via diffusion (periplasm)
   Methanol; C00132 [periplasm] <-> meoh [cytosol]

743. L-methionine S-oxide diffusion (extracellular)
   metsox_S__L_e; L-Methionine Sulfoxide [extracellular space] <-> metsox_S__L_p; L-Methionine Sulfoxide [periplasm]

744. L-methionine S-oxide transport via ABC system (periplasm)
   H2O [cytosol] + ATP [cytosol] + metsox_S__L_p; L-Methionine Sulfoxide [periplasm] -> ADP [cytosol] + Phosphate [cytosol] + H+ [cytosol] + metsox-S-L [cytosol]

745. Murein polymerizing transglycosylase
   2 uaagmda [cytosol] -> 2 H+ [cytosol] + 2 udcpdp [cytosol] + murein5p5p [periplasm]

746. Pyridoxamine transport via diffusion (extracellular)
   Pyridoxamine; C00534 [extracellular space] <-> Pyridoxamine; C00534 [periplasm]

747. Pyridoxamine import
   Pyridoxamine; C00534 [periplasm] -> pydam [cytosol]

748. Pyridoxine transport via diffusion (extracellular)
   Pyridoxine; C00314 [extracellular space] <-> Pyridoxine; C00314 [periplasm]

749. Pyridoxine import
   Pyridoxine; C00314 [periplasm] -> pydxn [cytosol]

750. Pyridoxal transport via diffusion (extracellular)
   Pyridoxal; C00250 [extracellular space] <-> Pyridoxal; C00250 [periplasm]

751. Pyridoxal import
   Pyridoxal; C00250 [periplasm] -> pydx [cytosol]

752. Quinate transport via diffusion (extracellular to periplasm)
   Quinate; C00296 [extracellular space] <-> Quinate; C00296 [periplasm]

753. Quinate transport (periplasm)
   Quinate; C00296 [periplasm] <-> quin [cytosol]

754. D-tartrate transport via diffusion (extracellular to periplasm)
   D-tartrate; C02107 [extracellular space] <-> D-tartrate; C02107 [periplasm]

755. D-tartrate transport via proton symport (3 H) (periplasm)
   3 H+ [periplasm] + D-tartrate; C02107 [periplasm] -> 3 H+ [cytosol] + tartr-D [cytosol]

756. ijo1366_T_ECOLI_1526_CD2abcpp
   H2O [cytosol] + ATP [cytosol] + cd2 [cytosol] -> ADP [cytosol] + Phosphate [cytosol] + H+ [cytosol] + cd2 [periplasm]

757. ijo1366_T_ECOLI_1653_CD2tpp
   cd2 [periplasm] -> cd2 [cytosol]

758. ijo1366_T_ECOLI_1651_CD2t3pp
   H+ [periplasm] + cd2 [cytosol] -> H+ [cytosol] + cd2 [periplasm]

759. ijo1366_T_ECOLI_1672_CRNt8pp
   crn [periplasm] + crn-D [cytosol] -> crn [cytosol] + crn-D [periplasm]

760. ijo1366_T_ECOLI_1542_CRNDabcpp
   H2O [cytosol] + ATP [cytosol] + crn-D [periplasm] -> ADP [cytosol] + Phosphate [cytosol] + H+ [cytosol] + crn-D [cytosol]

761. ijo1366_T_ECOLI_1670_CRNDt2rpp
   H+ [periplasm] + crn-D [periplasm] <-> H+ [cytosol] + crn-D [cytosol]

762. Chloramphenicol transport via diffusion (extracellular to periplasm)
   Chloramphenicol; C00918 [extracellular space] <-> Chloramphenicol; C00918 [periplasm]

763. Chloramphenicol transport via TolC system
   H+ [periplasm] + Chloramphenicol; C00918 [periplasm] -> H+ [cytosol] + Chloramphenicol; C00918 [extracellular space]

764. Doxorubicin transport via diffusion (extracellular to periplasm)
   Doxorubicin; C01661 [extracellular space] <-> Doxorubicin; C01661 [periplasm]

765. Doxorubicin transport via TolC system
   H+ [periplasm] + Doxorubicin; C01661 [periplasm] -> H+ [cytosol] + Doxorubicin; C01661 [extracellular space]

766. Fusidic acid transport via diffusion (extracellular to periplasm)
   Fusidic acid; C06694 [extracellular space] <-> Fusidic acid; C06694 [periplasm]

767. Fusidic acid transport via TolC system
   H+ [periplasm] + Fusidic acid; C06694 [periplasm] -> H+ [cytosol] + Fusidic acid; C06694 [extracellular space]

768. Minocycline transport via diffusion (extracellular to periplasm)
   Minocycline; C07225 [extracellular space] <-> Minocycline; C07225 [periplasm]

769. Minocycline transport via TolC system
   H+ [periplasm] + Minocycline; C07225 [periplasm] -> H+ [cytosol] + Minocycline; C07225 [extracellular space]

770. Novobiocin transport via diffusion (extracellular to periplasm)
   Novobiocin; C05080 [extracellular space] <-> Novobiocin; C05080 [periplasm]

771. Novobiocin transport via TolC system
   H+ [periplasm] + Novobiocin; C05080 [periplasm] -> H+ [cytosol] + Novobiocin; C05080 [extracellular space]

772. Rifampin transport via diffusion (extracellular to periplasm)
   Rifampin; C06688 [extracellular space] <-> Rifampin; C06688 [periplasm]

773. Rifampin transport via TolC system
   H+ [periplasm] + Rifampin; C06688 [periplasm] -> H+ [cytosol] + Rifampin; C06688 [extracellular space]

774. Tetracycline transport via diffusion (extracellular to periplasm)
   Tetracycline; C06570 [extracellular space] <-> Tetracycline; C06570 [periplasm]

775. Tetracycline transport via TolC system
   H+ [periplasm] + Tetracycline; C06570 [periplasm] -> H+ [cytosol] + Tetracycline; C06570 [extracellular space]

Subsystem: Transport